Metabolic pathways - Maridesulfovibrio salexigens (part 1 of 6)
KEGG pathway dsa01100
Organism: Maridesulfovibrio salexigens (Prokaryotes > Bacteria > Thermodesulfobacteriota > Maridesulfovibrio)
Genes are placed on KEGG's reference pathway by orthology. The organism may not use every step.
Class: Pathway map

[Fatty acid biosynthesis, elongation (module M00083, complete in this genome)]
(1) Acetyl-[acyl-carrier protein] + Malonyl-[acyl-carrier protein] <=> Acetoacetyl-[acp]. Acetyl-[acyl-carrier protein] + Malonyl-[acyl-carrier protein] <=> Acetoacetyl-[acp] + CO2 + Acyl-carrier protein (R04355, EC 2.3.1.179, 2.3.1.41). Catalysed by 3-oxoacyl-[acyl-carrier-protein] synthase I: Desal_0540; 3-oxoacyl-[acyl-carrier-protein] synthase II: Desal_0523, Desal_0538, Desal_0658.
(2) Acetoacetyl-[acp] <=> (3R)-3-Hydroxybutanoyl-[acyl-carrier protein]. (3R)-3-Hydroxybutanoyl-[acyl-carrier protein] + NADP+ <=> Acetoacetyl-[acp] + NADPH + H+ (R04533, EC 1.1.1.100). Catalysed by 3-oxoacyl-[acyl-carrier protein] reductase: Desal_0541, Desal_0576, Desal_0660, Desal_1839.
(3) (3R)-3-Hydroxybutanoyl-[acyl-carrier protein] <=> But-2-enoyl-[acyl-carrier protein]. (3R)-3-Hydroxybutanoyl-[acyl-carrier protein] <=> But-2-enoyl-[acyl-carrier protein] + H2O (R04428, EC 4.2.1.59). Catalysed by 3-hydroxyacyl-[acyl-carrier-protein] dehydratase: Desal_0529, Desal_2521.
(4) But-2-enoyl-[acyl-carrier protein] <=> Butyryl-[acp]. Butyryl-[acp] + NAD+ <=> But-2-enoyl-[acyl-carrier protein] + NADH + H+ (R04429, EC 1.3.1.9). Catalysed by enoyl-[acyl-carrier protein] reductase I: Desal_2022. Alternatively: Butyryl-[acp] + NADP+ <=> But-2-enoyl-[acyl-carrier protein] + NADPH + H+ (R04430, EC 1.3.1.10). Catalysed by enoyl-[acyl-carrier protein] reductase I: Desal_2022.
(5) Butyryl-[acp] + Malonyl-[acyl-carrier protein] <=> 3-Oxohexanoyl-[acp]. Butyryl-[acp] + Malonyl-[acyl-carrier protein] <=> 3-Oxohexanoyl-[acp] + CO2 + Acyl-carrier protein (R04952, EC 2.3.1.179, 2.3.1.41). Catalysed by 3-oxoacyl-[acyl-carrier-protein] synthase I: Desal_0540; 3-oxoacyl-[acyl-carrier-protein] synthase II: Desal_0523, Desal_0538, Desal_0658.
(6) 3-Oxohexanoyl-[acp] <=> (3R)-3-Hydroxyhexanoyl-[acyl-carrier protein]. (3R)-3-Hydroxyhexanoyl-[acyl-carrier protein] + NADP+ <=> 3-Oxohexanoyl-[acp] + NADPH + H+ (R04953, EC 1.1.1.100). Catalysed by 3-oxoacyl-[acyl-carrier protein] reductase: Desal_0541, Desal_0576, Desal_0660, Desal_1839.
(7) (3R)-3-Hydroxyhexanoyl-[acyl-carrier protein] <=> trans-Hex-2-enoyl-[acp]. (3R)-3-Hydroxyhexanoyl-[acyl-carrier protein] <=> trans-Hex-2-enoyl-[acp] + H2O (R04954, EC 4.2.1.59). Catalysed by 3-hydroxyacyl-[acyl-carrier-protein] dehydratase: Desal_0529, Desal_2521.
(8) trans-Hex-2-enoyl-[acp] <=> Hexanoyl-[acp]. Hexanoyl-[acp] + NAD+ <=> trans-Hex-2-enoyl-[acp] + NADH + H+ (R04955, EC 1.3.1.9). Catalysed by enoyl-[acyl-carrier protein] reductase I: Desal_2022. Alternatively: Hexanoyl-[acp] + NADP+ <=> trans-Hex-2-enoyl-[acp] + NADPH + H+ (R04956, EC 1.3.1.10). Catalysed by enoyl-[acyl-carrier protein] reductase I: Desal_2022.
(9) Hexanoyl-[acp] + Malonyl-[acyl-carrier protein] <=> 3-Oxooctanoyl-[acp]. Hexanoyl-[acp] + Malonyl-[acyl-carrier protein] <=> 3-Oxooctanoyl-[acp] + CO2 + Acyl-carrier protein (R04957, EC 2.3.1.179, 2.3.1.41). Catalysed by 3-oxoacyl-[acyl-carrier-protein] synthase I: Desal_0540; 3-oxoacyl-[acyl-carrier-protein] synthase II: Desal_0523, Desal_0538, Desal_0658.
(10) 3-Oxooctanoyl-[acp] <=> (3R)-3-Hydroxyoctanoyl-[acyl-carrier protein]. (3R)-3-Hydroxyoctanoyl-[acyl-carrier protein] + NADP+ <=> 3-Oxooctanoyl-[acp] + NADPH + H+ (R04536, EC 1.1.1.100). Catalysed by 3-oxoacyl-[acyl-carrier protein] reductase: Desal_0541, Desal_0576, Desal_0660, Desal_1839.
(11) (3R)-3-Hydroxyoctanoyl-[acyl-carrier protein] <=> trans-Oct-2-enoyl-[acp]. (3R)-3-Hydroxyoctanoyl-[acyl-carrier protein] <=> trans-Oct-2-enoyl-[acp] + H2O (R04537, EC 4.2.1.59). Catalysed by 3-hydroxyacyl-[acyl-carrier-protein] dehydratase: Desal_0529, Desal_2521.
(12) trans-Oct-2-enoyl-[acp] <=> Octanoyl-[acp]. Octanoyl-[acp] + NAD+ <=> trans-Oct-2-enoyl-[acp] + NADH + H+ (R04958, EC 1.3.1.9). Catalysed by enoyl-[acyl-carrier protein] reductase I: Desal_2022. Alternatively: Octanoyl-[acp] + NADP+ <=> trans-Oct-2-enoyl-[acp] + NADPH + H+ (R04959, EC 1.3.1.10). Catalysed by enoyl-[acyl-carrier protein] reductase I: Desal_2022.
(13) Octanoyl-[acp] + Malonyl-[acyl-carrier protein] <=> 3-Oxodecanoyl-[acp]. Octanoyl-[acp] + Malonyl-[acyl-carrier protein] <=> 3-Oxodecanoyl-[acp] + CO2 + Acyl-carrier protein (R04960, EC 2.3.1.179, 2.3.1.41). Catalysed by 3-oxoacyl-[acyl-carrier-protein] synthase I: Desal_0540; 3-oxoacyl-[acyl-carrier-protein] synthase II: Desal_0523, Desal_0538, Desal_0658.
(14) 3-Oxodecanoyl-[acp] <=> (3R)-3-Hydroxydecanoyl-[acyl-carrier protein]. (3R)-3-Hydroxydecanoyl-[acyl-carrier protein] + NADP+ <=> 3-Oxodecanoyl-[acp] + NADPH (R04534, EC 1.1.1.100). Catalysed by 3-oxoacyl-[acyl-carrier protein] reductase: Desal_0541, Desal_0576, Desal_0660, Desal_1839.
(15) (3R)-3-Hydroxydecanoyl-[acyl-carrier protein] <=> trans-Dec-2-enoyl-[acp]. (3R)-3-Hydroxydecanoyl-[acyl-carrier protein] <=> trans-Dec-2-enoyl-[acp] + H2O (R04535, EC 4.2.1.59). Catalysed by 3-hydroxyacyl-[acyl-carrier-protein] dehydratase: Desal_0529, Desal_2521.
(16) trans-Dec-2-enoyl-[acp] <=> Decanoyl-[acp]. Decanoyl-[acp] + NAD+ <=> trans-Dec-2-enoyl-[acp] + NADH + H+ (R04961, EC 1.3.1.9). Catalysed by enoyl-[acyl-carrier protein] reductase I: Desal_2022. Alternatively: Decanoyl-[acp] + NADP+ <=> trans-Dec-2-enoyl-[acp] + NADPH + H+ (R04962, EC 1.3.1.10). Catalysed by enoyl-[acyl-carrier protein] reductase I: Desal_2022.
(17) Decanoyl-[acp] + Malonyl-[acyl-carrier protein] <=> 3-Oxododecanoyl-[acp]. Decanoyl-[acp] + Malonyl-[acyl-carrier protein] <=> 3-Oxododecanoyl-[acp] + CO2 + Acyl-carrier protein (R04963, EC 2.3.1.179, 2.3.1.41). Catalysed by 3-oxoacyl-[acyl-carrier-protein] synthase I: Desal_0540; 3-oxoacyl-[acyl-carrier-protein] synthase II: Desal_0523, Desal_0538, Desal_0658.
(18) 3-Oxododecanoyl-[acp] <=> (3R)-3-Hydroxydodecanoyl-[acyl-carrier protein]. (3R)-3-Hydroxydodecanoyl-[acyl-carrier protein] + NADP+ <=> 3-Oxododecanoyl-[acp] + NADPH + H+ (R04964, EC 1.1.1.100). Catalysed by 3-oxoacyl-[acyl-carrier protein] reductase: Desal_0541, Desal_0576, Desal_0660, Desal_1839.
(19) (3R)-3-Hydroxydodecanoyl-[acyl-carrier protein] <=> trans-Dodec-2-enoyl-[acp]. (3R)-3-Hydroxydodecanoyl-[acyl-carrier protein] <=> trans-Dodec-2-enoyl-[acp] + H2O (R04965, EC 4.2.1.59). Catalysed by 3-hydroxyacyl-[acyl-carrier-protein] dehydratase: Desal_0529, Desal_2521.
(20) trans-Dodec-2-enoyl-[acp] <=> Dodecanoyl-[acyl-carrier protein]. Dodecanoyl-[acyl-carrier protein] + NAD+ <=> trans-Dodec-2-enoyl-[acp] + NADH + H+ (R04724, EC 1.3.1.9). Catalysed by enoyl-[acyl-carrier protein] reductase I: Desal_2022. Alternatively: Dodecanoyl-[acyl-carrier protein] + NADP+ <=> trans-Dodec-2-enoyl-[acp] + NADPH + H+ (R04725, EC 1.3.1.10). Catalysed by enoyl-[acyl-carrier protein] reductase I: Desal_2022.
(21) Dodecanoyl-[acyl-carrier protein] + Malonyl-[acyl-carrier protein] <=> 3-Oxotetradecanoyl-[acp]. Dodecanoyl-[acyl-carrier protein] + Malonyl-[acyl-carrier protein] <=> 3-Oxotetradecanoyl-[acp] + CO2 + Acyl-carrier protein (R04726, EC 2.3.1.179, 2.3.1.41). Catalysed by 3-oxoacyl-[acyl-carrier-protein] synthase I: Desal_0540; 3-oxoacyl-[acyl-carrier-protein] synthase II: Desal_0523, Desal_0538, Desal_0658.
(22) 3-Oxotetradecanoyl-[acp] <=> (3R)-3-Hydroxytetradecanoyl-[acyl-carrier protein]. (3R)-3-Hydroxytetradecanoyl-[acyl-carrier protein] + NADP+ <=> 3-Oxotetradecanoyl-[acp] + NADPH + H+ (R04566, EC 1.1.1.100). Catalysed by 3-oxoacyl-[acyl-carrier protein] reductase: Desal_0541, Desal_0576, Desal_0660, Desal_1839.
(23) (3R)-3-Hydroxytetradecanoyl-[acyl-carrier protein] <=> trans-Tetradec-2-enoyl-[acp]. (3R)-3-Hydroxytetradecanoyl-[acyl-carrier protein] <=> trans-Tetradec-2-enoyl-[acp] + H2O (R04568, EC 4.2.1.59). Catalysed by 3-hydroxyacyl-[acyl-carrier-protein] dehydratase: Desal_0529, Desal_2521.
(24) trans-Tetradec-2-enoyl-[acp] <=> Tetradecanoyl-[acp]. Tetradecanoyl-[acp] + NAD+ <=> trans-Tetradec-2-enoyl-[acp] + NADH + H+ (R04966, EC 1.3.1.9). Catalysed by enoyl-[acyl-carrier protein] reductase I: Desal_2022. Alternatively: Tetradecanoyl-[acp] + NADP+ <=> trans-Tetradec-2-enoyl-[acp] + NADPH + H+ (R04967, EC 1.3.1.10). Catalysed by enoyl-[acyl-carrier protein] reductase I: Desal_2022.
(25) Tetradecanoyl-[acp] + Malonyl-[acyl-carrier protein] <=> 3-Oxohexadecanoyl-[acp]. Tetradecanoyl-[acp] + Malonyl-[acyl-carrier protein] <=> 3-Oxohexadecanoyl-[acp] + CO2 + Acyl-carrier protein (R04968, EC 2.3.1.179, 2.3.1.41). Catalysed by 3-oxoacyl-[acyl-carrier-protein] synthase I: Desal_0540; 3-oxoacyl-[acyl-carrier-protein] synthase II: Desal_0523, Desal_0538, Desal_0658.
(26) 3-Oxohexadecanoyl-[acp] <=> (3R)-3-Hydroxypalmitoyl-[acyl-carrier protein]. (3R)-3-Hydroxypalmitoyl-[acyl-carrier protein] + NADP+ <=> 3-Oxohexadecanoyl-[acp] + NADPH + H+ (R04543, EC 1.1.1.100). Catalysed by 3-oxoacyl-[acyl-carrier protein] reductase: Desal_0541, Desal_0576, Desal_0660, Desal_1839.
(27) (3R)-3-Hydroxypalmitoyl-[acyl-carrier protein] <=> trans-Hexadec-2-enoyl-[acp]. (3R)-3-Hydroxypalmitoyl-[acyl-carrier protein] <=> trans-Hexadec-2-enoyl-[acp] + H2O (R04544, EC 4.2.1.59). Catalysed by 3-hydroxyacyl-[acyl-carrier-protein] dehydratase: Desal_0529, Desal_2521.
(28) trans-Hexadec-2-enoyl-[acp] <=> Hexadecanoyl-[acp]. Hexadecanoyl-[acp] + NAD+ <=> trans-Hexadec-2-enoyl-[acp] + NADH + H+ (R04969, EC 1.3.1.9). Catalysed by enoyl-[acyl-carrier protein] reductase I: Desal_2022. Alternatively: Hexadecanoyl-[acp] + NADP+ <=> trans-Hexadec-2-enoyl-[acp] + NADPH + H+ (R04970, EC 1.3.1.10). Catalysed by enoyl-[acyl-carrier protein] reductase I: Desal_2022.

[Valine/isoleucine biosynthesis, pyruvate => valine / 2-oxobutanoate => isoleucine (module M00019, complete in this genome)]
(1) Pyruvate <=> (S)-2-Acetolactate. (S)-2-Acetolactate + CO2 <=> 2 Pyruvate (R00226, EC 2.2.1.6). Catalysed by acetolactate synthase I/II/III large subunit: Desal_1769, Desal_2398; acetolactate synthase I/III small subunit: Desal_1479, Desal_1770, Desal_2397.
(2) (S)-2-Acetolactate <=> 3-Hydroxy-3-methyl-2-oxobutanoic acid (R05071, EC 1.1.1.86). Catalysed by ketol-acid reductoisomerase: Desal_2396.
(3) 3-Hydroxy-3-methyl-2-oxobutanoic acid => (R)-2,3-Dihydroxy-3-methylbutanoate. (R)-2,3-Dihydroxy-3-methylbutanoate + NADP+ <=> 3-Hydroxy-3-methyl-2-oxobutanoic acid + NADPH + H+ (R04440, EC 1.1.1.86). Catalysed by ketol-acid reductoisomerase: Desal_2396.
- Alternative to steps 2-3: (S)-2-Acetolactate => (R)-2,3-Dihydroxy-3-methylbutanoate. (R)-2,3-Dihydroxy-3-methylbutanoate + NADP+ <=> (S)-2-Acetolactate + NADPH + H+ (R04439, EC 1.1.1.86). Catalysed by ketol-acid reductoisomerase: Desal_2396.
(4) (R)-2,3-Dihydroxy-3-methylbutanoate <=> 3-Methyl-2-oxobutanoic acid. (R)-2,3-Dihydroxy-3-methylbutanoate <=> 3-Methyl-2-oxobutanoic acid + H2O (R04441, EC 4.2.1.9). Catalysed by dihydroxy-acid dehydratase: Desal_3776.
(5) 3-Methyl-2-oxobutanoic acid <=> L-Valine. L-Valine + 2-Oxoglutarate <=> 3-Methyl-2-oxobutanoic acid + L-Glutamate (R01214, EC 2.6.1.42). Catalysed by branched-chain amino acid aminotransferase: Desal_2302, Desal_2437.
(6) New starting compound: 2-Oxobutanoate <=> (S)-2-Aceto-2-hydroxybutanoate. Pyruvate + 2-Oxobutanoate <=> (S)-2-Aceto-2-hydroxybutanoate + CO2 (R08648, EC 2.2.1.6). Catalysed by acetolactate synthase I/II/III large subunit: Desal_1769, Desal_2398; acetolactate synthase I/III small subunit: Desal_1479, Desal_1770, Desal_2397.
(7) (S)-2-Aceto-2-hydroxybutanoate <=> (R)-3-Hydroxy-3-methyl-2-oxopentanoate (R05069, EC 1.1.1.86). Catalysed by ketol-acid reductoisomerase: Desal_2396.
(8) (R)-3-Hydroxy-3-methyl-2-oxopentanoate => (R)-2,3-Dihydroxy-3-methylpentanoate. (R)-2,3-Dihydroxy-3-methylpentanoate + NADP+ <=> (R)-3-Hydroxy-3-methyl-2-oxopentanoate + NADPH + H+ (R05068, EC 1.1.1.86). Catalysed by ketol-acid reductoisomerase: Desal_2396.
(9) (R)-2,3-Dihydroxy-3-methylpentanoate <=> (S)-3-Methyl-2-oxopentanoic acid. (R)-2,3-Dihydroxy-3-methylpentanoate <=> (S)-3-Methyl-2-oxopentanoic acid + H2O (R05070, EC 4.2.1.9). Catalysed by dihydroxy-acid dehydratase: Desal_3776.
(10) (S)-3-Methyl-2-oxopentanoic acid <=> L-Isoleucine. L-Isoleucine + 2-Oxoglutarate <=> (S)-3-Methyl-2-oxopentanoic acid + L-Glutamate (R02199, EC 2.6.1.42). Catalysed by branched-chain amino acid aminotransferase: Desal_2302, Desal_2437.

[Glycolysis (Embden-Meyerhof pathway), glucose => pyruvate (module M00001, complete in this genome)]
(1) alpha-D-Glucose <=> alpha-D-Glucose 6-phosphate. ATP + alpha-D-Glucose <=> ADP + alpha-D-Glucose 6-phosphate (R01786, EC 2.7.1.2). Catalysed by glucokinase: Desal_2459.
(2) alpha-D-Glucose 6-phosphate <=> D-Fructose 6-phosphate (R13199, EC 5.3.1.9). Catalysed by glucose-6-phosphate isomerase: Desal_3771.
(3) D-Fructose 6-phosphate <=> D-Fructose 1,6-bisphosphate. ATP + D-Fructose 6-phosphate <=> ADP + D-Fructose 1,6-bisphosphate (R00756, EC 2.7.1.11). Catalysed by 6-phosphofructokinase 1: Desal_0013.
(4) D-Fructose 1,6-bisphosphate <=> Glycerone phosphate + D-Glyceraldehyde 3-phosphate (R01068, EC 4.1.2.13). Catalysed by fructose-bisphosphate aldolase, class II: Desal_1911; fructose-bisphosphate aldolase, class I: Desal_3250; fructose-bisphosphate aldolase / 2-amino-3,7-dideoxy-D-threo-hept-6-ulosonate synthase: Desal_3065.
(5) Glycerone phosphate <=> D-Glyceraldehyde 3-phosphate. D-Glyceraldehyde 3-phosphate <=> Glycerone phosphate (R01015, EC 5.3.1.1). Catalysed by triosephosphate isomerase (TIM): Desal_1936.
(6) D-Glyceraldehyde 3-phosphate <=> 3-Phospho-D-glyceroyl phosphate. D-Glyceraldehyde 3-phosphate + Orthophosphate + NAD+ <=> 3-Phospho-D-glyceroyl phosphate + NADH + H+ (R01061, EC 1.2.1.12). Catalysed by glyceraldehyde 3-phosphate dehydrogenase (phosphorylating): Desal_1910, Desal_3742.
(7) 3-Phospho-D-glyceroyl phosphate <=> 3-Phospho-D-glycerate. ATP + 3-Phospho-D-glycerate <=> ADP + 3-Phospho-D-glyceroyl phosphate (R01512, EC 2.7.2.3). Catalysed by phosphoglycerate kinase: Desal_1935.
(8) 3-Phospho-D-glycerate <=> 2-Phospho-D-glycerate. 2-Phospho-D-glycerate <=> 3-Phospho-D-glycerate (R01518, EC 5.4.2.12). Catalysed by 2,3-bisphosphoglycerate-independent phosphoglycerate mutase: Desal_2491; 2,3-bisphosphoglycerate-independent phosphoglycerate mutase: Desal_2441.
(9) 2-Phospho-D-glycerate <=> Phosphoenolpyruvate. 2-Phospho-D-glycerate <=> Phosphoenolpyruvate + H2O (R00658, EC 4.2.1.11). Catalysed by enolase 1/2/3: Desal_3426.
(10) Phosphoenolpyruvate <=> Pyruvate. ATP + Pyruvate <=> ADP + Phosphoenolpyruvate (R00200, EC 2.7.1.40). Catalysed by pyruvate kinase: Desal_2530.

[C5 isoprenoid biosynthesis, non-mevalonate pathway (module M00096, complete in this genome)]
(1) D-Glyceraldehyde 3-phosphate + Pyruvate <=> 1-Deoxy-D-xylulose 5-phosphate. Pyruvate + D-Glyceraldehyde 3-phosphate <=> 1-Deoxy-D-xylulose 5-phosphate + CO2 (R05636, EC 2.2.1.7). Catalysed by 1-deoxy-D-xylulose-5-phosphate synthase: Desal_0740.
(2) 1-Deoxy-D-xylulose 5-phosphate <=> 2-C-Methyl-D-erythritol 4-phosphate. 2-C-Methyl-D-erythritol 4-phosphate + NADP+ <=> 1-Deoxy-D-xylulose 5-phosphate + NADPH + H+ (R05688, EC 1.1.1.267). Catalysed by 1-deoxy-D-xylulose-5-phosphate reductoisomerase: Desal_1253.
(3) 2-C-Methyl-D-erythritol 4-phosphate <=> 4-(Cytidine 5'-diphospho)-2-C-methyl-D-erythritol. 2-C-Methyl-D-erythritol 4-phosphate + CTP <=> 4-(Cytidine 5'-diphospho)-2-C-methyl-D-erythritol + Diphosphate (R05633, EC 2.7.7.60). Catalysed by 2-C-methyl-D-erythritol 4-phosphate cytidylyltransferase / 2-C-methyl-D-erythritol 2,4-cyclodiphosphate synthase: Desal_3358.
(4) 4-(Cytidine 5'-diphospho)-2-C-methyl-D-erythritol <=> 2-Phospho-4-(cytidine 5'-diphospho)-2-C-methyl-D-erythritol. 4-(Cytidine 5'-diphospho)-2-C-methyl-D-erythritol + ATP <=> 2-Phospho-4-(cytidine 5'-diphospho)-2-C-methyl-D-erythritol + ADP (R05634, EC 2.7.1.148). Catalysed by 4-diphosphocytidyl-2-C-methyl-D-erythritol kinase: Desal_2924.
(5) 2-Phospho-4-(cytidine 5'-diphospho)-2-C-methyl-D-erythritol <=> 2-C-Methyl-D-erythritol 2,4-cyclodiphosphate. 2-Phospho-4-(cytidine 5'-diphospho)-2-C-methyl-D-erythritol <=> 2-C-Methyl-D-erythritol 2,4-cyclodiphosphate + CMP (R05637, EC 4.6.1.12). Catalysed by 2-C-methyl-D-erythritol 4-phosphate cytidylyltransferase / 2-C-methyl-D-erythritol 2,4-cyclodiphosphate synthase: Desal_3358.
(6) 2-C-Methyl-D-erythritol 2,4-cyclodiphosphate <=> 1-Hydroxy-2-methyl-2-butenyl 4-diphosphate. 2-C-Methyl-D-erythritol 2,4-cyclodiphosphate + 2 Reduced ferredoxin <=> 1-Hydroxy-2-methyl-2-butenyl 4-diphosphate + H2O + 2 Oxidized ferredoxin (R08689, EC 1.17.7.1). Catalysed by (E)-4-hydroxy-3-methylbut-2-enyl-diphosphate synthase: Desal_0734. Alternatively: 1-Hydroxy-2-methyl-2-butenyl 4-diphosphate + H2O + Oxidized flavodoxin <=> 2-C-Methyl-D-erythritol 2,4-cyclodiphosphate + Reduced flavodoxin (R10859, EC 1.17.7.3). Catalysed by (E)-4-hydroxy-3-methylbut-2-enyl-diphosphate synthase: Desal_0734.
(7) 1-Hydroxy-2-methyl-2-butenyl 4-diphosphate <=> Isopentenyl diphosphate. 1-Hydroxy-2-methyl-2-butenyl 4-diphosphate + 2 Reduced ferredoxin + 2 H+ <=> Isopentenyl diphosphate + 2 Oxidized ferredoxin + H2O (R05884, EC 1.17.7.4). Catalysed by 4-hydroxy-3-methylbut-2-en-1-yl diphosphate reductase: Desal_2767.
(8) Isopentenyl diphosphate <=> Dimethylallyl diphosphate (R01123, EC 5.3.3.2). Catalysed by isopentenyl-diphosphate Delta-isomerase: Desal_1933.

[Lysine biosynthesis, DAP aminotransferase pathway, aspartate => lysine (module M00527, complete in this genome)]
(1) L-Aspartate <=> 4-Phospho-L-aspartate. ATP + L-Aspartate <=> ADP + 4-Phospho-L-aspartate (R00480, EC 2.7.2.4). Catalysed by aspartate kinase: Desal_1997.
(2) 4-Phospho-L-aspartate <=> L-Aspartate 4-semialdehyde. L-Aspartate 4-semialdehyde + Orthophosphate + NADP+ <=> 4-Phospho-L-aspartate + NADPH + H+ (R02291, EC 1.2.1.11). Catalysed by aspartate-semialdehyde dehydrogenase: Desal_2301.
(3) L-Aspartate 4-semialdehyde <=> (2S,4S)-4-Hydroxy-2,3,4,5-tetrahydrodipicolinate. L-Aspartate 4-semialdehyde + Pyruvate <=> (2S,4S)-4-Hydroxy-2,3,4,5-tetrahydrodipicolinate + H2O (R10147, EC 4.3.3.7). Catalysed by 4-hydroxy-tetrahydrodipicolinate synthase: Desal_1588.
(4) (2S,4S)-4-Hydroxy-2,3,4,5-tetrahydrodipicolinate <=> 2,3,4,5-Tetrahydrodipicolinate. 2,3,4,5-Tetrahydrodipicolinate + NAD+ + H2O <=> (2S,4S)-4-Hydroxy-2,3,4,5-tetrahydrodipicolinate + NADH + H+ (R04198, EC 1.17.1.8). Catalysed by 4-hydroxy-tetrahydrodipicolinate reductase: Desal_1837. Alternatively: 2,3,4,5-Tetrahydrodipicolinate + NADP+ + H2O <=> (2S,4S)-4-Hydroxy-2,3,4,5-tetrahydrodipicolinate + NADPH + H+ (R04199, EC 1.17.1.8). Catalysed by 4-hydroxy-tetrahydrodipicolinate reductase: Desal_1837.
(5) 2,3,4,5-Tetrahydrodipicolinate <=> LL-2,6-Diaminoheptanedioate. LL-2,6-Diaminoheptanedioate + 2-Oxoglutarate <=> 2,3,4,5-Tetrahydrodipicolinate + L-Glutamate + H2O (R07613, EC 2.6.1.83). Catalysed by LL-diaminopimelate aminotransferase: Desal_1952.
(6) LL-2,6-Diaminoheptanedioate <=> meso-2,6-Diaminoheptanedioate (R02735, EC 5.1.1.7). Catalysed by diaminopimelate epimerase: Desal_3708.
(7) meso-2,6-Diaminoheptanedioate <=> L-Lysine. meso-2,6-Diaminoheptanedioate <=> L-Lysine + CO2 (R00451, EC 4.1.1.20). Catalysed by diaminopimelate decarboxylase: Desal_1960.

[Gluconeogenesis, oxaloacetate => fructose-6P (module M00003, complete in this genome)]
(1) Oxaloacetate <=> Phosphoenolpyruvate. ATP + Oxaloacetate <=> ADP + Phosphoenolpyruvate + CO2 (R00341, EC 4.1.1.49). Catalysed by phosphoenolpyruvate carboxykinase (ATP): Desal_0782.
(2) Phosphoenolpyruvate <=> 2-Phospho-D-glycerate. Reaction R00658 (Desal_3426), as in step 9 of module M00001.
(3) 2-Phospho-D-glycerate <=> 3-Phospho-D-glycerate. Reaction R01518 (Desal_2491, Desal_2441), as in step 8 of module M00001.
(4) 3-Phospho-D-glycerate <=> 3-Phospho-D-glyceroyl phosphate. Reaction R01512 (Desal_1935), as in step 7 of module M00001.
(5) 3-Phospho-D-glyceroyl phosphate <=> D-Glyceraldehyde 3-phosphate. Reaction R01061 (Desal_1910, Desal_3742), as in step 6 of module M00001.
(6) D-Glyceraldehyde 3-phosphate <=> Glycerone phosphate. Reaction R01015 (Desal_1936), as in step 5 of module M00001.
(7) Glycerone phosphate + D-Glyceraldehyde 3-phosphate <=> D-Fructose 1,6-bisphosphate. Reaction R01068 (Desal_1911, Desal_3250, Desal_3065), as in step 4 of module M00001.
(8) D-Fructose 1,6-bisphosphate <=> D-Fructose 6-phosphate. D-Fructose 1,6-bisphosphate + H2O <=> D-Fructose 6-phosphate + Orthophosphate (R00762, EC 3.1.3.11). Catalysed by fructose-1,6-bisphosphatase II: Desal_3575; fructose-1,6-bisphosphatase I: Desal_1815.

[UDP-MurNAc biosynthesis, Fru-6P => UDP-MurNAc (module M00995, complete in this genome)]
(1) D-Fructose 6-phosphate <=> D-Glucosamine 6-phosphate. L-Glutamine + D-Fructose 6-phosphate <=> L-Glutamate + D-Glucosamine 6-phosphate (R00768, EC 2.6.1.16). Catalysed by glutamine---fructose-6-phosphate transaminase (isomerizing): Desal_3566.
(2) D-Glucosamine 6-phosphate <=> alpha-D-Glucosamine 1-phosphate. alpha-D-Glucosamine 1-phosphate <=> D-Glucosamine 6-phosphate (R02060, EC 5.4.2.10). Catalysed by phosphoglucosamine mutase: Desal_1797.
(3) alpha-D-Glucosamine 1-phosphate <=> N-Acetyl-alpha-D-glucosamine 1-phosphate. Acetyl-CoA + alpha-D-Glucosamine 1-phosphate <=> CoA + N-Acetyl-alpha-D-glucosamine 1-phosphate (R05332, EC 2.3.1.157). Catalysed by bifunctional UDP-N-acetylglucosamine pyrophosphorylase / glucosamine-1-phosphate N-acetyltransferase: Desal_3452.
(4) N-Acetyl-alpha-D-glucosamine 1-phosphate <=> UDP-N-acetyl-alpha-D-glucosamine. UTP + N-Acetyl-alpha-D-glucosamine 1-phosphate <=> Diphosphate + UDP-N-acetyl-alpha-D-glucosamine (R00416, EC 2.7.7.23). Catalysed by bifunctional UDP-N-acetylglucosamine pyrophosphorylase / glucosamine-1-phosphate N-acetyltransferase: Desal_3452.
(5) UDP-N-acetyl-alpha-D-glucosamine <=> UDP-N-acetyl-3-(1-carboxyvinyl)-D-glucosamine. Phosphoenolpyruvate + UDP-N-acetyl-alpha-D-glucosamine <=> UDP-N-acetyl-3-(1-carboxyvinyl)-D-glucosamine + Orthophosphate (R00660, EC 2.5.1.7). Catalysed by UDP-N-acetylglucosamine 1-carboxyvinyltransferase: Desal_2180.
(6) UDP-N-acetyl-3-(1-carboxyvinyl)-D-glucosamine <=> UDP-N-acetylmuramate. UDP-N-acetylmuramate + NAD+ <=> UDP-N-acetyl-3-(1-carboxyvinyl)-D-glucosamine + NADH + H+ (R03191, EC 1.3.1.98). Catalysed by UDP-N-acetylmuramate dehydrogenase: Desal_0689. Alternatively: UDP-N-acetylmuramate + NADP+ <=> UDP-N-acetyl-3-(1-carboxyvinyl)-D-glucosamine + NADPH + H+ (R03192, EC 1.3.1.98). Catalysed by UDP-N-acetylmuramate dehydrogenase: Desal_0689.

[Tryptophan biosynthesis, chorismate => tryptophan (module M00023, complete in this genome)]
(1) Chorismate <=> Anthranilate. Chorismate + Ammonia <=> Anthranilate + Pyruvate + H2O (R00985, EC 4.1.3.27). Catalysed by anthranilate synthase component I: Desal_3060; anthranilate synthase component II: Desal_3059. Alternatively: Chorismate + L-Glutamine <=> Anthranilate + Pyruvate + L-Glutamate (R00986, EC 4.1.3.27). Catalysed by anthranilate synthase component I: Desal_3060; anthranilate synthase component II: Desal_3059.
(2) Anthranilate <=> N-(5-Phospho-D-ribosyl)anthranilate. N-(5-Phospho-D-ribosyl)anthranilate + Diphosphate <=> Anthranilate + 5-Phospho-alpha-D-ribose 1-diphosphate (R01073, EC 2.4.2.18). Catalysed by anthranilate phosphoribosyltransferase: Desal_3058.
(3) N-(5-Phospho-D-ribosyl)anthranilate <=> 1-(2-Carboxyphenylamino)-1-deoxy-D-ribulose 5-phosphate (R03509, EC 5.3.1.24). Catalysed by phosphoribosylanthranilate isomerase: Desal_3056.
(4) 1-(2-Carboxyphenylamino)-1-deoxy-D-ribulose 5-phosphate <=> Indoleglycerol phosphate. 1-(2-Carboxyphenylamino)-1-deoxy-D-ribulose 5-phosphate <=> Indoleglycerol phosphate + CO2 + H2O (R03508, EC 4.1.1.48). Catalysed by indole-3-glycerol phosphate synthase: Desal_3057.
(5) Indoleglycerol phosphate <=> L-Tryptophan. L-Serine + Indoleglycerol phosphate <=> L-Tryptophan + D-Glyceraldehyde 3-phosphate + H2O (R02722, EC 4.2.1.20). Catalysed by tryptophan synthase alpha chain: Desal_3054; tryptophan synthase beta chain: Desal_3010, Desal_3055.

[Menaquinone biosynthesis, futalosine pathway (module M00930, complete in this genome)]
(1) Chorismate <=> 3-[(1-Carboxyvinyl)oxy]benzoate. Chorismate <=> 3-[(1-Carboxyvinyl)oxy]benzoate + H2O (R10666, EC 4.2.1.151). Catalysed by chorismate dehydratase: Desal_1214.
(2) 3-[(1-Carboxyvinyl)oxy]benzoate <=> 6-Amino-6-deoxyfutalosine. S-Adenosyl-L-methionine + 3-[(1-Carboxyvinyl)oxy]benzoate + H2O <=> 6-Amino-6-deoxyfutalosine + L-Methionine + HCO3- (R10667, EC 2.5.1.120). Catalysed by aminodeoxyfutalosine synthase: Desal_1216.
(3) 6-Amino-6-deoxyfutalosine <=> Futalosine. 6-Amino-6-deoxyfutalosine + H2O <=> Futalosine + Ammonia (R10695, EC 3.5.4.40). Catalysed by aminodeoxyfutalosine deaminase: Desal_0018.
(4) Futalosine <=> Dehypoxanthine futalosine. Futalosine + H2O <=> Dehypoxanthine futalosine + Hypoxanthine (R08587, EC 3.2.2.26). Catalysed by futalosine hydrolase: Desal_0762.
(5) Dehypoxanthine futalosine <=> Cyclic dehypoxanthine futalosine. Dehypoxanthine futalosine + S-Adenosyl-L-methionine <=> Cyclic dehypoxanthine futalosine + 5'-Deoxyadenosine + L-Methionine (R08588, EC 1.21.98.1). Catalysed by cyclic dehypoxanthinyl futalosine synthase: Desal_1215.
(6) Cyclic dehypoxanthine futalosine <=> 1,4-Dihydroxy-6-naphthoate. Cyclic dehypoxanthine futalosine <=> 1,4-Dihydroxy-6-naphthoate + Glycerone (R08589, EC 4.1.99.29). Catalysed by 5,8-dihydroxy-2-naphthoate synthase: Desal_1217.

[Ornithine biosynthesis, glutamate => ornithine (module M00028, complete in this genome)]
(1) L-Glutamate <=> N-Acetyl-L-glutamate. Acetyl-CoA + L-Glutamate <=> CoA + N-Acetyl-L-glutamate (R00259, EC 2.3.1.1). Catalysed by amino-acid N-acetyltransferase: Desal_3659; glutamate N-acetyltransferase / amino-acid N-acetyltransferase: Desal_0223.
(2) N-Acetyl-L-glutamate <=> N-Acetyl-L-glutamate 5-phosphate. ATP + N-Acetyl-L-glutamate <=> ADP + N-Acetyl-L-glutamate 5-phosphate (R02649, EC 2.7.2.8). Catalysed by acetylglutamate kinase: Desal_0839.
(3) N-Acetyl-L-glutamate 5-phosphate <=> N-Acetyl-L-glutamate 5-semialdehyde. N-Acetyl-L-glutamate 5-semialdehyde + Orthophosphate + NADP+ <=> N-Acetyl-L-glutamate 5-phosphate + NADPH + H+ (R03443, EC 1.2.1.38). Catalysed by N-acetyl-gamma-glutamyl-phosphate reductase: Desal_2959.
(4) N-Acetyl-L-glutamate 5-semialdehyde <=> N-Acetylornithine. N-Acetylornithine + 2-Oxoglutarate <=> N-Acetyl-L-glutamate 5-semialdehyde + L-Glutamate (R02283, EC 2.6.1.11). Catalysed by acetylornithine/N-succinyldiaminopimelate aminotransferase: Desal_1559, Desal_1626.
(5) N-Acetylornithine <=> L-Ornithine. N-Acetylornithine + L-Glutamate <=> L-Ornithine + N-Acetyl-L-glutamate (R02282, EC 2.3.1.35). Catalysed by glutamate N-acetyltransferase / amino-acid N-acetyltransferase: Desal_0223.

[Guanine ribonucleotide biosynthesis, IMP => GDP,GTP (module M00050, complete in this genome)]
(1) IMP <=> Xanthosine 5'-phosphate. IMP + NAD+ + H2O <=> Xanthosine 5'-phosphate + NADH + H+ (R01130, EC 1.1.1.205). Catalysed by IMP dehydrogenase: Desal_1551.
(2) Xanthosine 5'-phosphate <=> GMP. ATP + Xanthosine 5'-phosphate + Ammonia <=> AMP + Diphosphate + GMP (R01230, EC 6.3.5.2). Catalysed by GMP synthase (glutamine-hydrolysing): Desal_1552. Alternatively: ATP + Xanthosine 5'-phosphate + L-Glutamine + H2O <=> AMP + Diphosphate + GMP + L-Glutamate (R01231, EC 6.3.5.2). Catalysed by GMP synthase (glutamine-hydrolysing): Desal_1552.
(3) GMP <=> GDP. ATP + GMP <=> ADP + GDP (R00332, EC 2.7.4.8). Catalysed by guanylate kinase: Desal_2818.
(4) GDP <=> GTP. ATP + GDP <=> ADP + GTP (R00330, EC 2.7.4.6). Catalysed by nucleoside-diphosphate kinase: Desal_1616.

[Pyrimidine ribonucleotide biosynthesis, UMP => UDP/UTP,CDP/CTP (module M00052, complete in this genome)]
(1) UMP <=> UDP. ATP + UMP <=> ADP + UDP (R00158, EC 2.7.4.22). Catalysed by uridylate kinase: Desal_1262.
(2) UDP <=> UTP. ATP + UDP <=> ADP + UTP (R00156, EC 2.7.4.6). Catalysed by nucleoside-diphosphate kinase: Desal_1616.
(3) UTP <=> CTP. ATP + UTP + Ammonia <=> ADP + Orthophosphate + CTP (R00571, EC 6.3.4.2). Catalysed by CTP synthase: Desal_2261. Alternatively: ATP + UTP + L-Glutamine + H2O <=> ADP + Orthophosphate + CTP + L-Glutamate (R00573, EC 6.3.4.2). Catalysed by CTP synthase: Desal_2261.
(4) CTP <=> CDP. ATP + CDP <=> ADP + CTP (R00570, EC 2.7.4.6). Catalysed by nucleoside-diphosphate kinase: Desal_1616.

[ADP-LDmanHep biosynthesis, sedoheptulose-7P => ADP-LDmanHep (module M00064, complete in this genome)]
(1) Sedoheptulose 7-phosphate <=> D-glycero-beta-D-manno-Heptose 7-phosphate (R05645, EC 5.3.1.28). Catalysed by D-sedoheptulose 7-phosphate isomerase: Desal_0874, Desal_1088.
(2) D-glycero-beta-D-manno-Heptose 7-phosphate <=> D-glycero-beta-D-manno-Heptose 1,7-bisphosphate. ATP + D-glycero-beta-D-manno-Heptose 7-phosphate <=> ADP + D-glycero-beta-D-manno-Heptose 1,7-bisphosphate (R05646, EC 2.7.1.167). Catalysed by D-glycero-beta-D-manno-heptose-7-phosphate kinase: Desal_0004.
(3) D-glycero-beta-D-manno-Heptose 1,7-bisphosphate <=> D-glycero-beta-D-manno-Heptose 1-phosphate. D-glycero-beta-D-manno-Heptose 1,7-bisphosphate + H2O <=> D-glycero-beta-D-manno-Heptose 1-phosphate + Orthophosphate (R05647, EC 3.1.3.82). Catalysed by D-glycero-D-manno-heptose 1,7-bisphosphate phosphatase: Desal_0976.
(4) D-glycero-beta-D-manno-Heptose 1-phosphate <=> ADP-D-glycero-beta-D-manno-heptose. ATP + D-glycero-beta-D-manno-Heptose 1-phosphate <=> Diphosphate + ADP-D-glycero-beta-D-manno-heptose (R05644, EC 2.7.7.70). Catalysed by D-glycero-beta-D-manno-heptose 1-phosphate adenylyltransferase: Desal_3361.
(5) ADP-D-glycero-beta-D-manno-heptose <=> ADP-L-glycero-beta-D-manno-heptose (R05176, EC 5.1.3.20). Catalysed by ADP-L-glycero-D-manno-heptose 6-epimerase: Desal_0613.

[Pentose phosphate pathway, non-oxidative phase, fructose-6P => ribose-5P (module M00007, complete in this genome)]
(1) D-Fructose 6-phosphate + D-Glyceraldehyde 3-phosphate <=> D-Erythrose 4-phosphate + D-Xylulose 5-phosphate (R01067, EC 2.2.1.1). Catalysed by transketolase: Desal_0558, Desal_0559, Desal_0574, Desal_0575, Desal_3668.
(2) D-Erythrose 4-phosphate + D-Fructose 6-phosphate <=> Sedoheptulose 7-phosphate + D-Glyceraldehyde 3-phosphate. Sedoheptulose 7-phosphate + D-Glyceraldehyde 3-phosphate <=> D-Erythrose 4-phosphate + D-Fructose 6-phosphate (R08575, EC 2.2.1.2). Catalysed by transaldolase: Desal_1949, Desal_3009.
(3) Sedoheptulose 7-phosphate + D-Glyceraldehyde 3-phosphate <=> D-Ribose 5-phosphate + D-Xylulose 5-phosphate (R01641, EC 2.2.1.1). Catalysed by transketolase: Desal_0558, Desal_0559, Desal_0574, Desal_0575, Desal_3668.
(4) D-Xylulose 5-phosphate <=> D-Ribulose 5-phosphate. D-Ribulose 5-phosphate <=> D-Xylulose 5-phosphate (R01529, EC 5.1.3.1). Catalysed by ribulose-phosphate 3-epimerase: Desal_1238.
(5) D-Ribulose 5-phosphate <=> D-Ribose 5-phosphate. D-Ribose 5-phosphate <=> D-Ribulose 5-phosphate (R01056, EC 5.3.1.6). Catalysed by ribose 5-phosphate isomerase B: Desal_3667.

[Biotin biosynthesis, pimeloyl-ACP/CoA => biotin (module M00123, complete in this genome)]
(1) Pimeloyl-[acyl-carrier protein] <=> 8-Amino-7-oxononanoate. Pimeloyl-[acyl-carrier protein] + L-Alanine <=> 8-Amino-7-oxononanoate + Acyl-carrier protein + CO2 (R10124, EC 2.3.1.47). Catalysed by 8-amino-7-oxononanoate synthase: Desal_1447.
(2) New starting compound: Pimeloyl-CoA <=> 8-Amino-7-oxononanoate. Pimeloyl-CoA + L-Alanine <=> 8-Amino-7-oxononanoate + CoA + CO2 (R03210, EC 2.3.1.47). Catalysed by 8-amino-7-oxononanoate synthase: Desal_1447.
